Path2Models BMID000000140735: genome-scale metabolic model of Alicyclobacillus acidocaldarius subsp. acidocaldarius (strain ATCC 27009 / DSM 446 / 104-1A)
Generated automatically from KEGG and MetaCyc with the SuBliMinaL Toolbox for the Path2Models project (PMID 24180668). The file also holds 1034 placeholder transport steps without genes, one for each metabolite, which are not listed.

The model has 983 reactions, 2010 metabolites and 543 genes. Metabolites by compartment: intracellular 989, extracellular 988, biomass 33.
The model assigns no subsystems; reactions are grouped by the KEGG pathway of their KEGG reaction, so a group may be only a fragment of its pathway. Arrows are two-way because the pipeline did not curate directions.

Subsystems (reactions, genes):
- Purine metabolism: 72, 49
- Arginine and proline metabolism: 44, 34
- Fatty acid biosynthesis: 43, 19
- Cysteine and methionine metabolism: 43, 28
- Pyrimidine metabolism: 41, 42
- Glycolysis / Gluconeogenesis: 38, 39
- Pyruvate metabolism: 36, 46
- Alanine, aspartate and glutamate metabolism: 29, 22
- Amino sugar and nucleotide sugar metabolism: 26, 19
- Phenylalanine, tyrosine and tryptophan biosynthesis: 26, 19
- Citrate cycle (TCA cycle): 25, 26
- Fatty acid degradation: 25, 16
- Valine, leucine and isoleucine biosynthesis: 24, 12
- Aminoacyl-tRNA biosynthesis: 24, 27
- Pentose phosphate pathway: 23, 18
- Carbon fixation pathways in prokaryotes: 23, 45
- Glyoxylate and dicarboxylate metabolism: 23, 24
- Methane metabolism: 21, 31
- Galactose metabolism: 21, 10
- Valine, leucine and isoleucine degradation: 21, 25
- Glycerophospholipid metabolism: 21, 16
- Glycine, serine and threonine metabolism: 20, 23
- Reactions with no subsystem: 20, 38
- Folate biosynthesis: 20, 15
- Carbon fixation in photosynthetic organisms: 19, 16
- Fructose and mannose metabolism: 19, 15
- Butanoate metabolism: 19, 29
- Fatty acid elongation: 19, 8
- Benzoate degradation: 19, 18
- Pantothenate and CoA biosynthesis: 19, 16
- Phenylalanine metabolism: 19, 21
- Porphyrin and chlorophyll metabolism: 19, 20
- Propanoate metabolism: 17, 19
- Terpenoid backbone biosynthesis: 17, 13
- Nicotinate and nicotinamide metabolism: 16, 9
- Ubiquinone and other terpenoid-quinone biosynthesis: 15, 13
- One carbon pool by folate: 15, 11
- Lysine biosynthesis: 15, 15
- Biotin metabolism: 15, 14
- Tyrosine metabolism: 14, 12
- Peptidoglycan biosynthesis: 14, 11
- Pentose and glucuronate interconversions: 13, 14
- Tryptophan metabolism: 13, 15
- Sulfur metabolism: 13, 8
- Starch and sucrose metabolism: 12, 12
- Thiamine metabolism: 12, 13
- Cyanoamino acid metabolism: 11, 8
- Histidine metabolism: 11, 14
- Riboflavin metabolism: 11, 6
- Glutathione metabolism: 10, 8
- Glycerolipid metabolism: 10, 12
- beta-Alanine metabolism: 10, 12
- Selenocompound metabolism: 10, 10
- Xylene degradation: 9, 7
- Chlorocyclohexane and chlorobenzene degradation: 9, 4
- Chloroalkane and chloroalkene degradation: 9, 9
- Inositol phosphate metabolism: 8, 6
- Biosynthesis of unsaturated fatty acids: 8, 12
- Dioxin degradation: 8, 5
- Lysine degradation: 7, 12
- Nitrogen metabolism: 7, 8
- Carotenoid biosynthesis: 7, 3
- D-Glutamine and D-glutamate metabolism: 6, 8
- C5-Branched dibasic acid metabolism: 6, 8
- Synthesis and degradation of ketone bodies: 4, 5
- Styrene degradation: 4, 5
- Lipoic acid metabolism: 4, 2
- Ascorbate and aldarate metabolism: 3, 4
- Taurine and hypotaurine metabolism: 3, 5
- Glucosinolate biosynthesis: 3, 2
- Geraniol degradation: 3, 2
- Phenylpropanoid biosynthesis: 3, 4
- D-Arginine and D-ornithine metabolism: 3, 1
- D-Alanine metabolism: 3, 3
- Butirosin and neomycin biosynthesis: 3, 2
- Arachidonic acid metabolism: 3, 2
- alpha-Linolenic acid metabolism: 3, 1
- Toluene degradation: 3, 2
- Polycyclic aromatic hydrocarbon degradation: 3, 1
- Aminobenzoate degradation: 3, 4
- Vitamin B6 metabolism: 3, 4
- Isoquinoline alkaloid biosynthesis: 2, 3
- Tropane, piperidine and pyridine alkaloid biosynthesis: 2, 3
- Caprolactam degradation: 2, 3
- Fluorobenzoate degradation: 2, 1
- Streptomycin biosynthesis: 2, 3
- Naphthalene degradation: 2, 3
- Ethylbenzene degradation: 2, 2
- Sesquiterpenoid and triterpenoid biosynthesis: 2, 1
- Ether lipid metabolism: 2, 1
- Retinol metabolism: 2, 3
- Biosynthesis of siderophore group nonribosomal peptides: 1, 1
- Atrazine degradation: 1, 1
- Novobiocin biosynthesis: 1, 3
- Flavonoid biosynthesis: 1, 1
- Stilbenoid, diarylheptanoid and gingerol biosynthesis: 1, 1
- Benzoxazinoid biosynthesis: 1, 1
- Tetracycline biosynthesis: 1, 5
- Aflatoxin biosynthesis: 1, 5
- Biosynthesis of type II polyketide products: 1, 1
- Zeatin biosynthesis: 1, 1
- N-Glycan biosynthesis: 1, 1
- Phosphonate and phosphinate metabolism: 1, 2
- Biosynthesis of ansamycins: 1, 1
- Limonene and pinene degradation: 1, 3
- Bisphenol degradation: 1, 1

Biomass reaction BIOMASS_REACTION: glycine + L-tyrosine zwitterion + L-aspartate(1-) + L-lysinium(1+) + L-threonine zwitterion + L-isoleucine zwitterion + L-leucine zwitterion + L-valine zwitterion + L-argininium(1+) + L-asparagine zwitterion + glutamate(1-) + L-glutamine zwitterion + L-proline + L-histidine zwitterion + L-alanine zwitterion + L-serine + L-cysteine zwitterion + L-methionine zwitterion + L-phenylalanine + L-tryptophan zwitterion + AMP + GMP(3-) + CMP + UMP(2-) + dAMP + dGMP(2-) + dCMP(2-) + dTMP + glycogen + ATP => ADP + phosphate + biomass